Thiamine metabolism in Brevibacterium aurantiacum
Subsystem of KBase model GCF_001729525.1, a genome-scale metabolic model of Brevibacterium aurantiacum. It holds 7 reactions and 7 genes.
The model file names no subsystems; reactions are grouped by the subsystem or pathway that their identifiers have in BiGG, VMH, KEGG or MetaCyc, so a group may be only a fragment of its pathway.

1. ATP:4-amino-5-hydroxymethyl-2-methylpyrimidine 5-phosphotransferase (rxn02484_c0), EC 2.7.1.49
   ATP + Toxopyrimidine <=> ADP + H+ + 4-Amino-5-phosphomethyl-2-methylpyrimidine  (cytosol)
   Genes: BLSMQ_RS15080
   KEGG R03471

2. ATP:4-amino-2-methyl-5-phosphomethylpyrimidine phosphotransferase (rxn03108_c0), EC 2.7.4.7
   ATP + H+ + 4-Amino-5-phosphomethyl-2-methylpyrimidine <=> ADP + 4-Amino-2-methyl-5-diphosphomethylpyrimidine  (cytosol)
   Genes: BLSMQ_RS15080
   KEGG R04509

3. 2-methyl-4-amino-5-hydroxymethylpyrimidine-diphosphate:4-methyl-5-(2-phosphoethyl)-thiazole 2-methyl-4-aminopyridine-5-methenyltransferase (rxn02305_c0), EC 2.5.1.3
   4-Methyl-5--2-phosphoethyl-thiazole + 4-Amino-2-methyl-5-diphosphomethylpyrimidine <=> PPi + Thiamine phosphate  (cytosol)
   Genes: BLSMQ_RS07975 and BLSMQ_RS15085
   KEGG R03223

4. ATP:thiamin-phosphate phosphotransferase (rxn00438_c0), EC 2.7.4.16
   ATP + H+ + Thiamine phosphate <=> ADP + TPP  (cytosol)
   Genes: BLSMQ_RS13140
   KEGG R00617

5. glycine oxidase (rxn07295_c0), EC 1.4.3.19
   Glycine => 3 H+ + Iminoglycine  (cytosol)
   Genes: BLSMQ_RS07970
   KEGG R07463

6. 1-Deoxy-D-xylulose-5-phosphate pyruvate-lyase (carboxylating) (rxn03909_c0), EC 2.2.1.7
   Pyruvate + H+ + Glyceraldehyde3-phosphate => CO2 + 1-deoxy-D-xylulose5-phosphate  (cytosol)
   Genes: BLSMQ_RS11605
   KEGG R05636

7. ATP:4-methyl-5-(2-hydroxyethyl)-thiazole 2-phosphotransferase (rxn03075_c0), EC 2.7.1.50
   ATP + 4-Methyl-5--2-hydroxyethyl-thiazole <=> ADP + H+ + 4-Methyl-5--2-phosphoethyl-thiazole  (cytosol)
   Genes: BLSMQ_RS15090
   KEGG R04448

Genes: BLSMQ_RS07975, BLSMQ_RS15085, BLSMQ_RS15080, BLSMQ_RS07970, BLSMQ_RS11605, BLSMQ_RS15090, BLSMQ_RS13140